ArabidopsisCoreModel (emilpaulitz/PCM): Vitamins and Cofactor Biosynthesis
Organism: Arabidopsis thaliana
3 reactions and 2 genes.
The model file names no subsystems; reactions are grouped by the subsystem or pathway that their identifiers have in BiGG, VMH, KEGG or MetaCyc, so a group may be only a fragment of its pathway.

reaction | equation | compartment | EC | gene rule | PMID
ADCPS1: adenosylcobinamide-phosphate synthase | ATP + Adenosyl cobyrinate hexaamide + D-1-Aminopropan-2-ol -> H+ + ADP + Orthophosphate + Adenosyl cobinamide | chloroplast | 6.3.1.10 | slr1925 | -
ADCPS2: adenosylcobinamide-phosphate synthase | ATP + Adenosyl cobyrinate hexaamide + D-1-Aminopropan-2-ol O-phosphate -> H+ + ADP + Orthophosphate + Adenosyl cobinamide phosphate | chloroplast | 6.3.1.10 | slr1925 | -
PPNCL: phosphopantothenate-cysteine ligase | L-Cysteine + CTP + D-4''-Phosphopantothenate -> H+ + Orthophosphate + CDP + (R)-4''-Phosphopantothenoyl-L-cysteine | chloroplast | 6.3.2.5 | sll0250 | -